Pyruvate Alanine Serine Interconversions in Shewanella halifaxensis
Subsystem of Shewanella_halifaxensis_HAW-EB4_SEED_model (yw595/SEED), a genome-scale metabolic model of Shewanella halifaxensis. It holds 6 reactions and 5 genes.

1. L-Alanine:NAD+ oxidoreductase (deaminating), EC 1.4.1.1
   H2O + NAD + L-Alanine <-> NADH + NH3 + Pyruvate + H+  (cytosol)
   Genes: peg.2202

2. L-Alanine:3-oxopropanoate aminotransferase, EC 2.6.1.18
   L-Alanine + 3-Oxopropanoate <-> Pyruvate + beta-Alanine  (cytosol)
   Genes: peg.984

3. L-Alanine:3-oxopropanoate aminotransferase, EC 2.6.1.18
   L-Alanine + 3-Oxo-2-methylpropanoate <-> Pyruvate + L-3-Amino-isobutyrate  (cytosol)
   Genes: peg.984

4. L-Alanine:glyoxylate aminotransferase, EC 2.6.1.44
   L-Alanine + Glyoxalate <-> Pyruvate + Glycine  (cytosol)
   Genes: peg.3903

5. D-serine ammonia-lyase, EC 4.3.1.18
   D-Serine -> NH3 + Pyruvate  (cytosol)
   Genes: peg.3526

6. L-serine ammonia-lyase, EC 4.3.1.15
   L-Serine -> NH3 + Pyruvate  (cytosol)
   Genes: peg.823

Genes: peg.2202, peg.984, peg.3526, peg.823, peg.3903